Path2Models BMID000000140808: Reactions with no subsystem (part 4 of 6)
Organism: Rhodothermus marinus SG0.5JP17-172
761 reactions and 474 genes.

435. Deoxynucleoside triphosphate:DNA deoxynucleotidyltransferase (MNXR59141_i), EC 2.7.7.31, 2.7.7.49, 2.7.7.7
   2'-deoxyribonucleoside triphosphate + DNA ⇌ diphosphate(3-) + DNA  (intracellular)
   Genes: MetaCyc_GJAN_637_MONOMER or MetaCyc_GJAN_1507_MONOMER or MetaCyc_GJAN_2671_MONOMER or MetaCyc_GJAN_2694_MONOMER or MetaCyc_GJAN_2895_MONOMER or MetaCyc_GJAN_2_MONOMER or MetaCyc_GJAN_974_MONOMER or MetaCyc_GJAN_1317_MONOMER or MetaCyc_GJAN_1439_MONOMER or MetaCyc_GJAN_1598_MONOMER

436. MNXR36846_i, EC 3.1.11.2
   DNA ⇌ DNA + a nucleoside monophosphate  (intracellular)
   Genes: MetaCyc_GJAN_2686_MONOMER

437. MNXR38001_i, EC 3.1.13.5
   a tRNA precursor with a 5' extension and a short 3' extension ⇌ a tRNA precursor with a 5' extension + a nucleoside monophosphate  (intracellular)

438. MNXR37999_i, EC 2.7.7.56
   ribonucleoside diphosphate + a tRNA precursor with a 5' extension ⇌ a tRNA precursor with a 5' extension and a short 3' extension + phosphate  (intracellular)

439. MNXR37998_i, EC 3.1.13.1
   a tRNA precursor with a 5' extension and a long 3' trailer ⇌ a tRNA precursor with a 5' extension and a short 3' extension + a nucleoside monophosphate  (intracellular)
   Genes: MetaCyc_GJAN_430_MONOMER or MetaCyc_GJAN_2570_MONOMER

440. MNXR24313_i, EC 3.1.26.12
   a polycistronic tRNA precursor ⇌ a tRNA precursor with a 5' extension and a short 3' extension + a polycistronic tRNA precursor  (intracellular)
   Genes: MetaCyc_GJAN_430_MONOMER

441. MNXR19665_i, EC 3.1.26.5
   a tRNA precursor with a 5' extension and a short 3' extension ⇌ a single-stranded RNA + a tRNA precursor with a short 3' extension  (intracellular)
   Genes: MetaCyc_GJAN_430_MONOMER or MetaCyc_GJAN_2831_MONOMER

442. MNXR19661_i, EC 3.1.26.12
   RNase E degradation substrate mRNA ⇌ a single-stranded RNA  (intracellular)
   Genes: MetaCyc_GJAN_430_MONOMER

443. MNXR24321_i, EC 3.1.26.12
   RNase E mRNA processing substrate ⇌ RNase E processing product mRNA + a single-stranded RNA  (intracellular)
   Genes: MetaCyc_GJAN_430_MONOMER

444. MNXR24322_i, EC 3.1.26.12
   5S rRNA + 2 a single-stranded RNA ⇌ 9S rRNA  (intracellular)
   Genes: MetaCyc_GJAN_430_MONOMER

445. MNXR24308_i, EC 3.1.26.5
   a tRNA precursor with a 5' extension ⇌ a single-stranded RNA + an uncharged tRNA  (intracellular)
   Genes: MetaCyc_GJAN_430_MONOMER

446. MNXR24323_i, EC 3.1.26.12
   RNase G degradation substrate mRNA ⇌ 2 a single-stranded RNA  (intracellular)
   Genes: MetaCyc_GJAN_430_MONOMER

447. MNXR19663_i, EC 3.1.26.3
   RNase III mRNA processing substrate ⇌ RNase III processing product mRNA + 2 a single-stranded RNA  (intracellular)
   Genes: MetaCyc_GJAN_430_MONOMER or MetaCyc_GJAN_2727_MONOMER

448. MNXR38002_i, EC 3.1.13.5
   a tRNA precursor with a short 3' extension ⇌ an uncharged tRNA + a nucleoside monophosphate  (intracellular)

449. MNXR38000_i, EC 2.7.7.56
   ribonucleoside diphosphate + an uncharged tRNA ⇌ a tRNA precursor with a short 3' extension + phosphate  (intracellular)

450. MNXR61670_i, EC 3.1.4.1
   H2O + oligonucleotide ⇌ a nucleoside monophosphate + oligonucleotide  (intracellular)
   Genes: MetaCyc_GJAN_412_MONOMER

451. MNXR37944_i, EC 3.1.13.1
   a tRNA precursor with a 5' extension and a long 3' trailer ⇌ a tRNA precursor with a 5' extension + a nucleoside monophosphate  (intracellular)
   Genes: MetaCyc_GJAN_2570_MONOMER

452. MNXR38004_i, EC 3.1.13.1
   a nucleoside monophosphate ⇌ mutated tRNA  (intracellular)
   Genes: MetaCyc_GJAN_2570_MONOMER

453. MNXR36848_i, EC 3.1.13.1
   a nucleoside monophosphate ⇌ RNase II degradation substrate mRNA  (intracellular)
   Genes: MetaCyc_GJAN_430_MONOMER or MetaCyc_GJAN_2570_MONOMER

454. MNXR61655_i, EC 3.1.26.4
   H2O + a RNA-DNA hybrid ⇌ DNA + a nucleoside monophosphate  (intracellular)
   Genes: MetaCyc_GJAN_900_MONOMER or MetaCyc_GJAN_2540_MONOMER

455. RXN0-7023
   RNase R degradation substrate RNA: + H2O ⇌ a nucleoside monophosphate + a diribonucleotide:  (intracellular)
   Genes: MetaCyc_GJAN_1649_MONOMER

456. MNXR37948_i, EC 3.1.11.-
   DNA ⇌ a nucleoside monophosphate  (intracellular)
   Genes: MetaCyc_GJAN_1507_MONOMER

457. 5'-ribonucleotide phosphohydrolase (MNXR36394_i), EC 3.1.3.31, 3.1.3.5
   H2O + a nucleoside monophosphate ⇌ ribonucleoside + phosphate  (intracellular)
   Genes: MetaCyc_GJAN_1314_MONOMER

458. MNXR61738_i, EC 3.2.2.21
   DNA + an alkylated nucleobase ⇌ an alkylated DNA + H2O  (intracellular)
   Genes: MetaCyc_GJAN_1628_MONOMER

459. MNXR61647_i, EC 3.1.21.7
   H2O + DNA ⇌ a 5'-phospho terminated DNA + a 3'-hydroxy terminated DNA  (intracellular)
   Genes: MetaCyc_GJAN_635_MONOMER

460. MNXR24306_i, EC 3.1.26.12
   a polycistronic tRNA precursor ⇌ a polycistronic tRNA precursor + a tRNA precursor with a 5' extension and a long 3' trailer  (intracellular)
   Genes: MetaCyc_GJAN_430_MONOMER

461. MNXR63932_i, EC 2.7.7.41
   H(+) + a 1,2-diacylglycerol-3-phosphate + CTP(3-) ⇌ diphosphate(3-) + a CDP-2,3,4-saturated-diacylglycerol  (intracellular)
   Genes: MetaCyc_GJAN_1661_MONOMER or MetaCyc_GJAN_1944_MONOMER

462. MNXR63196_i, EC 6.3.4.19
   2 H(+) + diphosphate(3-) + AMP + a [tRNAIle2]-2-lysidine34 ⇌ a [tRNAIle2]-cytidine34 + ATP + L-lysinium(1+)  (intracellular)
   Genes: MetaCyc_GJAN_1941_MONOMER

463. MNXR20777_i, EC 6.5.1.4
   diphosphate(3-) + Cyclic-Phosphate-Terminated-RNAs + AMP ⇌ 3-Prime-Phosphate-Terminated-RNAs + ATP  (intracellular)
   Genes: MetaCyc_GJAN_232_MONOMER

464. MNXR63945_i, EC 3.1.7.2
   H(+) + diphosphate(3-) + GTP ⇌ H(+) + guanosine 3'-diphosphate 5'-triphosphate + H2O  (intracellular)
   Genes: MetaCyc_GJAN_2053_MONOMER

465. MNXR63935_i, EC 2.5.1.75
   Dimethylallyl diphosphate + polynucleotide ⇌ diphosphate(3-) + a tRNA containing N6-dimethylallyladenosine  (intracellular)
   Genes: MetaCyc_GJAN_1401_MONOMER

466. diphosphate phosphohydrolase (MNXR4373_i), EC 3.6.1.1
   H(+) + 2 phosphate ⇌ diphosphate(3-) + H2O  (intracellular)
   Genes: MetaCyc_GJAN_2458_MONOMER or MetaCyc_GJAN_2465_MONOMER

467. MNXR20176_i, EC 6.3.4.15
   a biotinylated [BCCP monomer] + diphosphate(3-) + AMP ⇌ a [biotin-carboxyl-carrier protein monomer] + ATP + biotin  (intracellular)
   Genes: MetaCyc_GJAN_111_MONOMER

468. geranylgeranyl-diphosphate:geranylgeranyl-diphosphate geranylgeranyltransferase (MNXR60567_i), EC 2.5.1.-, 2.5.1.99
   2 Geranylgeranyl diphosphate ⇌ 2 diphosphate(3-) + all-trans-phytoene  (intracellular)
   Genes: MetaCyc_GJAN_1344_MONOMER

469. MNXR62927_i, EC 2.5.1.32
   2 trans,trans,cis-Geranylgeranyl diphosphate ⇌ 2 diphosphate(3-) + 15-cis-phytoene  (intracellular)
   Genes: MetaCyc_GJAN_1344_MONOMER

470. MNXR62071_i, EC 2.7.7.19
   ATP + messenger RNA ⇌ diphosphate(3-) + messenger RNA  (intracellular)
   Genes: MetaCyc_GJAN_2601_MONOMER

471. MNXR64141_i, EC 6.2.1.-
   diphosphate(3-) + AMP + a 3-methyl-branched 2,3,4-saturated fatty acyl-CoA ⇌ CoA + ATP + a 3-methyl-branched 2,3,4-saturated fatty acid  (intracellular)
   Genes: MetaCyc_GJAN_1107_MONOMER or MetaCyc_GJAN_2299_MONOMER

472. MNXR22988_i, EC 6.2.1.3
   diphosphate(3-) + AMP + acyl-CoA ⇌ CoA + ATP + oleate  (intracellular)
   Genes: MetaCyc_GJAN_1107_MONOMER or MetaCyc_GJAN_2299_MONOMER

473. MNXR22237_i, EC 3.1.1.1
   H2O + an all-trans-retinyl ester ⇌ oleate + all-trans-retinol  (intracellular)
   Genes: MetaCyc_GJAN_2713_MONOMER

474. MNXR2010_i, EC 6.2.1.3
   diphosphate(3-) + AMP + oleoyl-CoA(4-) ⇌ CoA + ATP + oleate  (intracellular)
   Genes: MetaCyc_GJAN_1107_MONOMER or MetaCyc_GJAN_2299_MONOMER

475. MNXR22341_i, EC 6.2.1.3
   diphosphate(3-) + AMP + 3-[(3aS,4S,7aS)-7a-methyl-1,5-dioxo-octahydro-1H-inden-4-yl]propanoyl-CoA ⇌ CoA + ATP + 9,17-dioxo-1,2,3,4,10,19-hexanorandrostan-5-oate  (intracellular)
   Genes: MetaCyc_GJAN_1107_MONOMER or MetaCyc_GJAN_2299_MONOMER

476. MNXR55347_i, EC 6.2.1.3
   diphosphate(3-) + AMP + α-linolenoyl-CoA ⇌ CoA + ATP + alpha-linolenate  (intracellular)
   Genes: MetaCyc_GJAN_1107_MONOMER or MetaCyc_GJAN_2299_MONOMER

477. MNXR64146_i, EC 6.2.1.-
   diphosphate(3-) + AMP + a (R)-2-hydroxy straight chain 2,3,4-saturated fatty acyl CoA ⇌ CoA + ATP + a (R)-2-hydroxy straight chain 2,3,4-saturated fatty acid  (intracellular)

478. MNXR62670_i, EC 6.2.1.3
   2 H(+) + 3-oxocholest-4-en-26-oate + CoA + ATP ⇌ diphosphate(3-) + AMP + 3-oxocholest-4-en-26-oyl-CoA  (intracellular)
   Genes: MetaCyc_GJAN_1107_MONOMER or MetaCyc_GJAN_2299_MONOMER

479. MNXR62726_i, EC 6.2.1.3
   diphosphate(3-) + AMP + eicosapentaenoyl-CoA ⇌ CoA + all-cis-5,8,11,14,17-icosapentaenoate + ATP  (intracellular)
   Genes: MetaCyc_GJAN_1107_MONOMER or MetaCyc_GJAN_2299_MONOMER

480. MNXR24017_i, EC 2.7.7.73
   diphosphate(3-) + a carboxy-adenylated-[ThiS sulfur-carrier protein] ⇌ a ThiS sulfur-carrier protein + ATP  (intracellular)

481. MNXR24802_i, EC 2.8.1.10
   2-iminoacetate + 1-deoxy-D-xylulose 5-phosphate(2-) + a thiocarboxy-adenylated-[ThiS-Protein] ⇌ a ThiS sulfur-carrier protein + 2 H2O + (R,Z)- 2-(2-carboxy-4-methylthiazol-5(2H)-ylidene)ethyl phosphate  (intracellular)
   Genes: MetaCyc_GJAN_794_MONOMER

482. MNXR1994_i, EC 6.2.1.3
   caprate + CoA + ATP ⇌ diphosphate(3-) + AMP + decanoyl-CoA  (intracellular)

483. MNXR2041_i, EC 6.2.1.2, 6.2.1.3
   diphosphate(3-) + AMP + octanoyl-CoA(4-) ⇌ CoA + ATP + octanoate  (intracellular)

484. RXN66-484
   pristanate + CoA + ATP ⇌ pristanoyl-CoA + diphosphate(3-) + AMP  (intracellular)

485. MNXR55353_i, EC 6.2.1.3
   diphosphate(3-) + (Z)-15-tetracosenoyl-CoA + AMP ⇌ CoA + ATP + nervonate  (intracellular)
   Genes: MetaCyc_GJAN_1107_MONOMER or MetaCyc_GJAN_2299_MONOMER

486. MNXR64198_i
   thioredoxin ⇌ thioredoxin disulfide + 2 e(-)  (intracellular)

487. 2'-Deoxyribonucleoside diphosphate:oxidized-thioredoxin 2'-oxidoreductase (MNXR7457_i), EC 1.17.4.1
   thioredoxin + ribonucleoside diphosphate ⇌ thioredoxin disulfide + H2O + 2'-deoxyribonucleoside diphosphate  (intracellular)
   Genes: MetaCyc_GJAN_347_MONOMER or MetaCyc_GJAN_439_MONOMER or MetaCyc_GJAN_2597_MONOMER or MetaCyc_GJAN_440_MONOMER

488. MNXR61474_i, EC 1.8.4.12
   thioredoxin + a protein-L-methionine-(R)-S-oxide ⇌ thioredoxin disulfide + H2O + L-methionine zwitterion  (intracellular)
   Genes: MetaCyc_GJAN_1521_MONOMER

489. MNXR63596_i, EC 1.8.4.11
   thioredoxin + a protein-L-methionine-(S)-S-oxide ⇌ thioredoxin disulfide + H2O + L-methionine zwitterion  (intracellular)
   Genes: MetaCyc_GJAN_2800_MONOMER

490. MNXR61744_i, EC 3.4.11.18
   H2O + a protein with N-terminal methionine ⇌ L-methionine zwitterion + a peptide  (intracellular)
   Genes: MetaCyc_GJAN_2061_MONOMER

491. MNXR61739_i, EC 3.4.11.1, 3.4.11.14, 3.4.11.16, 3.4.11.9, 3.4.16.5, 3.4.17.1, 3.4.17.18, 3.4.17.19
   H2O + a peptide ⇌ an L-amino acid + a peptide  (intracellular)
   Genes: MetaCyc_GJAN_1105_MONOMER or MetaCyc_GJAN_1482_MONOMER

492. MNXR61958_i, EC 2.3.2.2
   5-L-glutamyl amino acid + a peptide ⇌ a (5-L-glutamyl)-L-peptide + an L-amino acid  (intracellular)
   Genes: MetaCyc_GJAN_783_MONOMER or MetaCyc_GJAN_2603_MONOMER

493. MNXR61750_i, EC 3.4.13.19
   dipeptide ⇌ 2 an L-amino acid  (intracellular)
   Genes: MetaCyc_GJAN_332_MONOMER or MetaCyc_GJAN_2097_MONOMER

494. MNXR36923_i, EC 3.4.13.20
   L-histidine zwitterion + an L-amino acid ⇌ a dipetide with histidine at the C terminal position + H2O  (intracellular)
   Genes: MetaCyc_GJAN_759_MONOMER

495. MNXR61752_i, EC 3.4.14.1
   dipeptide ⇌ a peptide  (intracellular)
   Genes: MetaCyc_GJAN_2208_MONOMER

496. MNXR61786_i, EC 3.4.21.89
   H2O + a peptide with a leader sequence ⇌ a leader sequence + a peptide  (intracellular)
   Genes: MetaCyc_GJAN_846_MONOMER or MetaCyc_GJAN_847_MONOMER

497. MNXR61742_i, EC 3.4.11.15, 3.4.11.20, 3.4.11.21, 3.4.11.3, 3.4.11.6, 3.4.18.1, 3.4.21.-, 3.4.21.1, 3.4.21.10, 3.4.21.100, 3.4.21.102, 3.4.21.103, 3.4.21.106, 3.4.21.107, 3.4.21.108, 3.4.21.109, 3.4.21.112, 3.4.21.117, 3.4.21.118, 3.4.21.12, 3.4.21.19, 3.4.21.2, 3.4.21.20, 3.4.21.25, 3.4.21.26, 3.4.21.3, 3.4.21.34, 3.4.21.35, 3.4.21.36, 3.4.21.37, 3.4.21.39, 3.4.21.4, 3.4.21.48, 3.4.21.49, 3.4.21.50, 3.4.21.53, 3.4.21.57, 3.4.21.59, 3.4.21.61, 3.4.21.62, 3.4.21.63, 3.4.21.64, 3.4.21.65, 3.4.21.66, 3.4.21.67, 3.4.21.70, 3.4.21.71, 3.4.21.76, 3.4.21.78, 3.4.21.79, 3.4.21.80, 3.4.21.81, 3.4.21.82, 3.4.21.90, 3.4.21.91, 3.4.21.92, 3.4.21.93, 3.4.21.94, 3.4.21.96, 3.4.21.97, 3.4.21.99, 3.4.22.1, 3.4.22.10, 3.4.22.15, 3.4.22.16, 3.4.22.2, 3.4.22.25, 3.4.22.27, 3.4.22.3, 3.4.22.30, 3.4.22.31, 3.4.22.32, 3.4.22.33, 3.4.22.34, 3.4.22.35, 3.4.22.37, 3.4.22.38, 3.4.22.39, 3.4.22.41, 3.4.22.42, 3.4.22.43, 3.4.22.44, 3.4.22.46, 3.4.22.47, 3.4.22.48, 3.4.22.50, 3.4.22.51, 3.4.22.52, 3.4.22.6, 3.4.22.67, 3.4.22.7, 3.4.22.8, 3.4.23.1, 3.4.23.12, 3.4.23.16, 3.4.23.18, 3.4.23.19, 3.4.23.2, 3.4.23.20, 3.4.23.21, 3.4.23.22, 3.4.23.23, 3.4.23.24, 3.4.23.25, 3.4.23.26, 3.4.23.28, 3.4.23.29, 3.4.23.3, 3.4.23.30, 3.4.23.31, 3.4.23.32, 3.4.23.34, 3.4.23.40, 3.4.23.41, 3.4.23.42, 3.4.23.44, 3.4.23.47, 3.4.23.49, 3.4.23.5, 3.4.24.1, 3.4.24.11, 3.4.24.12, 3.4.24.15, 3.4.24.17, 3.4.24.18, 3.4.24.20, 3.4.24.21, 3.4.24.22, 3.4.24.23, 3.4.24.24, 3.4.24.25, 3.4.24.26, 3.4.24.27, 3.4.24.28, 3.4.24.29, 3.4.24.30, 3.4.24.31, 3.4.24.33, 3.4.24.34, 3.4.24.35, 3.4.24.36, 3.4.24.37, 3.4.24.38, 3.4.24.39, 3.4.24.40, 3.4.24.41, 3.4.24.42, 3.4.24.43, 3.4.24.44, 3.4.24.45, 3.4.24.46, 3.4.24.47, 3.4.24.48, 3.4.24.49, 3.4.24.50, 3.4.24.51, 3.4.24.52, 3.4.24.53, 3.4.24.54, 3.4.24.6, 3.4.24.60, 3.4.24.61, 3.4.24.62, 3.4.24.63, 3.4.24.65, 3.4.24.66, 3.4.24.67, 3.4.24.69, 3.4.24.72, 3.4.24.73, 3.4.24.74, 3.4.24.78, 3.4.24.81, 3.4.24.83, 3.4.24.85, 3.4.25.1, 5.3.4.1
   protein polypeptide chain ⇌ a peptide  (intracellular)
   Genes: MetaCyc_GJAN_1811_MONOMER or MetaCyc_GJAN_2179_MONOMER or MetaCyc_GJAN_2452_MONOMER or MetaCyc_GJAN_1844_MONOMER or MetaCyc_GJAN_2176_MONOMER or MetaCyc_GJAN_2749_MONOMER or MetaCyc_GJAN_681_MONOMER or MetaCyc_GJAN_1119_MONOMER

498. MNXR61807_i, EC 3.4.24.-, 3.4.24.55, 3.4.24.76, 3.4.24.77
   H2O + protein polypeptide chain ⇌ a peptide  (intracellular)
   Genes: MetaCyc_GJAN_1811_MONOMER

499. MNXR61783_i, EC 3.4.21.83, 3.4.24.16, 3.4.24.70
   oligopeptide ⇌ a peptide  (intracellular)
   Genes: MetaCyc_GJAN_1811_MONOMER

500. MNXR61811_i, EC 3.4.24.64
   a mitochondrial preprotein including a mitochondrial targeting sequence ⇌ a processed mitochondrial protein + a peptide  (intracellular)
   Genes: MetaCyc_GJAN_1392_MONOMER or MetaCyc_GJAN_1438_MONOMER

501. MNXR61757_i, EC 3.4.14.5
   H2O + polypeptide ⇌ a peptide + dipeptide  (intracellular)
   Genes: MetaCyc_GJAN_1910_MONOMER

502. MNXR49443_i
   dipeptide ⇌ a small peptide  (intracellular)
   Genes: MetaCyc_GJAN_2208_MONOMER

503. MNXR61968_i, EC 3.4.17.4
   H2O + C-terminal peptide glycine ⇌ glycine + a peptide  (intracellular)
   Genes: MetaCyc_GJAN_1880_MONOMER

504. MNXR22261_i, EC 1.4.3.19
   H(+) + 2-iminoacetate + hydrogen peroxide ⇌ glycine + dioxygen  (intracellular)
   Genes: MetaCyc_GJAN_792_MONOMER

505. RXN-13836
   a 7-hydroxy-long-chain acyl-[acp]: + a reduced flavodoxin + dioxygen ⇌ a 7,8-dihydroxy-long-chain acyl-[acp]: + an oxidized flavodoxin + H2O  (intracellular)

506. MNXR24365_i
   H2O + dATP + an oxidized flavodoxin ⇌ ATP + a reduced flavodoxin  (intracellular)

507. MNXR24366_i
   H2O + dGTP(3-) + an oxidized flavodoxin ⇌ a reduced flavodoxin + GTP  (intracellular)

508. RXN-13835
   acyl-[acyl-carrier protein] + a reduced flavodoxin + dioxygen ⇌ a 7-hydroxy-long-chain acyl-[acp]: + an oxidized flavodoxin + H2O  (intracellular)

509. MNXR24363_i
   H2O + dCTP(3-) + an oxidized flavodoxin ⇌ a reduced flavodoxin + CTP(3-)  (intracellular)

510. MNXR24364_i
   H2O + an oxidized flavodoxin + dUTP(3-) ⇌ UTP (3-) + a reduced flavodoxin  (intracellular)

511. MNXR14429_i, EC 3.1.3.2, 3.6.1.29, 3.6.1.5
   H(+) + 2 H(+) + UMP(2-) + 2 phosphate ⇌ UTP (3-) + 2 H2O  (intracellular)

512. MNXR9881_i, EC 3.6.1.5
   2 H2O + CTP(3-) ⇌ H(+) + 2 H(+) + CMP + 2 phosphate  (intracellular)

513. D-alanine:oxygen oxidoreductase (deaminating) (MNXR1423_i), EC 1.4.3.19, 1.4.3.3
   NH4(+) + hydrogen peroxide + pyruvate ⇌ D-alanine zwitterion + H2O + dioxygen  (intracellular)
   Genes: MetaCyc_GJAN_792_MONOMER

514. MNXR19855_i, EC 3.4.17.13
   D-alanine zwitterion + N-Acetyl-D-glucosaminyl-N-acetylmuramoyl-L-Ala-D-glutamyl-6-carboxy-L-lysine ⇌ N-Acetyl-D-glucosaminyl-N-acetylmuramoyl-L-Ala-D-glutamyl-6-carboxy-L-lysyl-D-alanine + H2O  (intracellular)
   Genes: MetaCyc_GJAN_1020_MONOMER

515. MNXR26737_i, EC 3.4.17.13
   H2O + L-alanyl-gamma-D-glutamyl-meso-diaminopimelate-D-alanine ⇌ L-alanyl-gamma-D-glutamyl-meso-diaminopimelate + D-alanine zwitterion  (intracellular)
   Genes: MetaCyc_GJAN_1020_MONOMER

516. MNXR62278_i, EC 3.4.16.4
   H(+) + a peptidoglycan with D,D cross-link (S. aureus) + 4 D-alanine zwitterion + Undecaprenyl diphosphate ⇌ 2 a peptidoglycan dimer (S. aureus) + 3 H2O  (intracellular)
   Genes: MetaCyc_GJAN_673_MONOMER or MetaCyc_GJAN_1015_MONOMER

517. MNXR62347_i, EC 2.4.1.129
   H(+) + a peptidoglycan dimer (S. aureus) + Undecaprenyl diphosphate ⇌ 2 undecaprenyldiphospho-N-acetyl-(N-acetylglucosaminyl)muramoyl-L-alanyl-D-isoglutaminyl-(glycyl)5-L-lysyl-D-alanyl-D-alanine  (intracellular)
   Genes: MetaCyc_GJAN_266_MONOMER or MetaCyc_GJAN_2295_MONOMER or MetaCyc_GJAN_2771_MONOMER

518. MNXR19851_i, EC 3.4.16.4
   D-alanine zwitterion + a N-acetylglucosamine--N-acetylmuramyl-(tetrapeptide) pyrophosphoryl-undecaprenol ⇌ a lipid II + H2O  (intracellular)
   Genes: MetaCyc_GJAN_673_MONOMER or MetaCyc_GJAN_1015_MONOMER

519. MNXR62358_i, EC 3.4.16.4
   H(+) + a peptidoglycan with D,D cross-link (E. faecium) + 4 D-alanine zwitterion + Undecaprenyl diphosphate ⇌ 2 a peptidoglycan dimer (E. faeciums) + 3 H2O  (intracellular)
   Genes: MetaCyc_GJAN_673_MONOMER or MetaCyc_GJAN_1015_MONOMER

520. MNXR62357_i, EC 2.4.1.129
   H(+) + a peptidoglycan dimer (E. faeciums) + Undecaprenyl diphosphate ⇌ 2 N-acetylmuramoyl-L-alanyl-D-isoglutaminyl-N-(β-D-asparaginyl)-L-lysyl-D-alanyl-D-alanine-diphosphoundecaprenyl-N-acetylglucosamine  (intracellular)
   Genes: MetaCyc_GJAN_266_MONOMER or MetaCyc_GJAN_2295_MONOMER or MetaCyc_GJAN_2771_MONOMER

521. MNXR62348_i, EC 3.4.16.4
   a peptidoglycan dimer (meso-diaminopimelate containing) + 2 H2O ⇌ a peptidoglycan with D,D cross-links (meso-diaminopimelate containing) + 2 D-alanine zwitterion + Undecaprenyl diphosphate  (intracellular)
   Genes: MetaCyc_GJAN_673_MONOMER or MetaCyc_GJAN_1015_MONOMER

522. MNXR21182_i
   4 H2O + 2 a peptidoglycan dimer (mycobacteria) ⇌ H(+) + a peptidoglycan with D,D cross-links (mycobacteria) + 4 D-alanine zwitterion + ω, mono-trans,octa-cis-decaprenyl diphosphate  (intracellular)
   Genes: MetaCyc_GJAN_266_MONOMER

523. MNXR21372_i, EC 2.4.1.-
   H(+) + ω, mono-trans,octa-cis-decaprenyl diphosphate + a peptidoglycan dimer (mycobacteria) ⇌ 2 N-acetylglucosamine--N-acetylmuramyl-(pentapeptide) pyrophosphoryl-decaprenol  (intracellular)
   Genes: MetaCyc_GJAN_266_MONOMER

524. MNXR62270_i, EC 2.4.1.227
   H(+) + N-acetylglucosamine--N-acetylmuramyl-(pentapeptide) pyrophosphoryl-decaprenol + UDP ⇌ N-acetylmuramoyl-pentapeptide-diphospho-decaprenol + UDP-N-acetyl-alpha-D-glucosamine(2-)  (intracellular)
   Genes: MetaCyc_GJAN_2766_MONOMER

525. MNXR62269_i, EC 2.7.8.-
   UDP-N-acetylmuramoyl-L-alanyl-D-glutamyl-6-carboxy-L-lysyl-D-alanyl-D-alanine + trans,octacis-decaprenyl phosphate ⇌ N-acetylmuramoyl-pentapeptide-diphospho-decaprenol + UMP(2-)  (intracellular)
   Genes: MetaCyc_GJAN_2769_MONOMER

526. MNXR37391_i, EC 2.7.8.13
   ditrans,octacis-undecaprenyl phosphate + UDP-N-acetylmuramoyl-L-alanyl-γ-D-glutamyl-L-lysyl-D-alanine ⇌ N-acetylmuramoyl-L-alanyl-γ-D-glutamyl-L-lysyl- D-alanyl-diphosphoundecaprenol + UMP(2-)  (intracellular)
   Genes: MetaCyc_GJAN_2769_MONOMER

527. MNXR36198_i, EC 2.7.8.13
   UDP-N-acetylmuramoyl-L-alanyl-gamma-D-glutamyl-L-lysyl-D-alanyl-D-alanine(3-) + ditrans,octacis-undecaprenyl phosphate ⇌ undecaprenyldiphosphonato-N-acetylmuramoyl-L-alanyl-D-gamma-glutamyl-L-lysyl-D-alanyl-D-alanine + UMP(2-)  (intracellular)
   Genes: MetaCyc_GJAN_2769_MONOMER

528. MNXR61617_i, EC 2.7.8.6
   UMP(2-) + α-D-galactosyl-diphosphoundecaprenol ⇌ ditrans,octacis-undecaprenyl phosphate + UDP-alpha-D-galactose  (intracellular)
   Genes: MetaCyc_GJAN_1580_MONOMER or MetaCyc_GJAN_1723_MONOMER or MetaCyc_GJAN_2013_MONOMER

529. RXN-14025
   UMP(2-) + H2O ⇌ uridine + phosphate  (intracellular)
   Genes: MetaCyc_GJAN_1314_MONOMER

530. MNXR21181_i
   4 H2O + 2 a peptidoglycan dimer (mycobacteria) ⇌ H(+) + a peptidoglycan with L,D cross-links (mycobacteria) + 4 D-alanine zwitterion + ω, mono-trans,octa-cis-decaprenyl diphosphate  (intracellular)

531. MNXR61525_i, EC 2.4.1.129
   undecaprenyldiphosphonato-N-acetyl-(N-acetylglucosaminyl)muramoyl-L-alanyl-gamma-D-glutamyl-L-lysyl-D-alanyl-D-alanine + peptidoglycan ⇌ peptidoglycan + Undecaprenyl diphosphate  (intracellular)
   Genes: MetaCyc_GJAN_266_MONOMER or MetaCyc_GJAN_2295_MONOMER or MetaCyc_GJAN_2771_MONOMER

532. MNXR62355_i, EC 2.4.1.129
   H(+) + a peptidoglycan dimer (tetrapeptide) + Undecaprenyl diphosphate ⇌ 2 N-acetylmuramoyl-L-alanyl-D-isoglutaminyl-N-(β-D-asparaginyl)-L-lysyl-D-alanine-diphosphoundecaprenyl-N-acetylglucosamine  (intracellular)
   Genes: MetaCyc_GJAN_266_MONOMER or MetaCyc_GJAN_2295_MONOMER or MetaCyc_GJAN_2771_MONOMER

533. MNXR63920_i, EC 2.4.1.129
   H(+) + a peptidoglycan dimer (meso-diaminopimelate containing) + Undecaprenyl diphosphate ⇌ 2 N-acetylmuramoyl-L-alanyl-D-glutamyl-meso-2,6-diaminopimelyl-D-alanyl-D-alanine-diphosphoundecaprenyl-N-acetylglucosamine  (intracellular)
   Genes: MetaCyc_GJAN_1732_MONOMER or MetaCyc_GJAN_266_MONOMER or MetaCyc_GJAN_2295_MONOMER or MetaCyc_GJAN_2771_MONOMER

534. superoxide:superoxide oxidoreductase (MNXR4893_i), EC 1.15.1.1
   2 H(+) + 2 superoxide ⇌ hydrogen peroxide + dioxygen  (intracellular)
   Genes: MetaCyc_GJAN_1988_MONOMER

535. L-phenylalanine,tetrahydrobiopterin:oxygen oxidoreductase(4-hydroxylating) (MNXR4244_i), EC 1.14.16.1
   5,6,7,8-tetrahydrobiopterin + dioxygen + L-phenylalanine ⇌ 4a-hydroxytetrahydrobiopterin + L-tyrosine zwitterion  (intracellular)

536. R07465 (MNXR17319_i)
   2-iminoacetate + C15815 + L-tyrosine zwitterion ⇌ 4-methyl-5-(2-phosphonatooxyethyl)thiazole(2-)  (intracellular)
   Genes: Rhom172_0775

537. R07464 (MNXR17318_i)
   4-methyl-5-(2-phosphonatooxyethyl)thiazole(2-) ⇌ C15815 + 1-deoxy-D-xylulose 5-phosphate(2-) + L-tyrosine zwitterion  (intracellular)
   Genes: Rhom172_0775

538. MNXR22215_i
   2 Fe(2+) + 2 dioxygen ⇌ 2 Fe(3+) + 2 superoxide  (intracellular)

539. MNXR62621_i
   H(+) + Fe(2+) + hydrogen peroxide ⇌ Fe(3+) + H2O + hydroxyl  (intracellular)

540. MNXR62372_i
   H(+) + 8-oxo-dGTP ⇌ dGTP(3-) + hydroxyl  (intracellular)

541. MNXR62371_i
   H(+) + 8-oxo-GTP ⇌ GTP + hydroxyl  (intracellular)

542. MNXR63351_i
   2 H(+) + H2O + dioxygen + 4-Imidazolone-5-propanoate ⇌ NH4(+) + formate + 4-oxoglutaramate  (intracellular)

543. GTP 7,8-8,9-dihydrolase (MNXR2834_i), EC 3.5.4.16
   H2O + GTP ⇌ H(+) + formate + 7,8-dihydroneopterin 3'-triphosphate(4-)  (intracellular)
   Genes: MetaCyc_GJAN_185_MONOMER

544. Formyl-L-methionyl peptide amidohydrolase (MNXR7342_i), EC 3.5.1.88
   H2O + formyl-L-methionyl peptide ⇌ H(+) + formate + methionyl peptide  (intracellular)
   Genes: MetaCyc_GJAN_2050_MONOMER

545. MNXR22864_i
   H2O + formyl-isoglutamine ⇌ formate + L-isoglutamine  (intracellular)

546. glycinamide ribonucleotide transformylase (MNXR2552_i), EC 2.1.2.-
   H(+) + N(2)-formyl-N(1)-(5-phospho-D-ribosyl)glycinamide(2-) + ADP + phosphate ⇌ ATP + formate + N(1)-(5-phospho-D-ribosyl)glycinamide(1-)  (intracellular)
   Genes: MetaCyc_GJAN_1881_MONOMER

547. threo-3-hydroxy-L-aspartate ammonia-lyase (MNXR16283_i), EC 4.3.1.16
   NH4(+) + oxaloacetate ⇌ (3S)-3-hydroxy-L-aspartate(1-)  (intracellular)
   Genes: MetaCyc_GJAN_769_MONOMER

548. MNXR24226_i
   H(+) + NH4(+) ⇌ NH4(+)  (intracellular)

549. MNXR61914_i, EC 1.9.3.1
   2 H2O + 4 ferricytochrome c ⇌ 4 a reduced c-type cytochrome + dioxygen  (intracellular)
   Genes: MetaCyc_GJAN_222_MONOMER or MetaCyc_GJAN_223_MONOMER or MetaCyc_GJAN_224_MONOMER or MetaCyc_GJAN_1258_MONOMER or MetaCyc_GJAN_1259_MONOMER

550. MNXR61809_i, EC 3.4.24.57
   H2O + a O-sialoglycoprotein ⇌ a peptide  (intracellular)
   Genes: MetaCyc_GJAN_2313_MONOMER

551. NTP phosphohydrolase (MNXR6657_i), EC 3.6.1.15, 3.6.4.13
   H2O + ribonucleoside triphosphate ⇌ 2 H(+) + ribonucleoside diphosphate + phosphate  (intracellular)
   Genes: MetaCyc_GJAN_2413_MONOMER

552. ATP:nucleoside-diphosphate phosphotransferase (MNXR8314_i), EC 2.7.4.6
   H(+) + ATP + ribonucleoside diphosphate ⇌ ribonucleoside triphosphate + ADP  (intracellular)
   Genes: MetaCyc_GJAN_676_MONOMER

553. MNXR63113_i, EC 2.3.1.16
   CoA + 3-oxodecanoyl-CoA ⇌ acetyl-CoA(4-) + octanoyl-CoA(4-)  (intracellular)

554. MNXR21332_i, EC 2.3.1.16
   CoA + 4-hydroxybenzoyl-acetyl-CoA ⇌ acetyl-CoA(4-) + 4-hydroxybenzoyl-CoA(4-)  (intracellular)
   Genes: MetaCyc_GJAN_1109_MONOMER or MetaCyc_GJAN_1563_MONOMER

555. MNXR22346_i, EC 3.1.2.-
   H2O + 3-[(3aS,4S,5R,7aS)-5-hydroxy-7a-methyl-1-oxo-octahydro-1H-inden-4-yl]-3-oxopropanoyl-CoA ⇌ H(+) + 3-[(3aS,4S,5R,7aS)-5-hydroxy-7a-methyl-1-oxo-octahydro-1H-indene-4-carboxylate + acetyl-CoA(4-)  (intracellular)

556. MNXR63950_i, EC 2.3.1.16, 2.3.1.n11
   CoA + 3-oxo-5,6-dehydrosuberyl-CoA ⇌ acetyl-CoA(4-) + 2,3-dehydroadipyl-CoA  (intracellular)
   Genes: MetaCyc_GJAN_1269_MONOMER

557. MNXR63951_i, EC 4.2.1.17
   H2O + 2,3-dehydroadipyl-CoA ⇌ 3-hydroxyadipyl-CoA  (intracellular)
   Genes: MetaCyc_GJAN_687_MONOMER or MetaCyc_GJAN_1343_MONOMER or MetaCyc_GJAN_97_MONOMER or MetaCyc_GJAN_1273_MONOMER

558. MNXR55229_i
   3 H(+) + acetyl-CoA(4-) + 3-hydroxyadipyl-CoA ⇌ CoA + 2-[(1R,6S)-1,6-dihydroxycyclohexa-2,4-dien-1-yl]acetyl-coA + 2 H2O  (intracellular)
   Genes: MetaCyc_GJAN_687_MONOMER or MetaCyc_GJAN_1343_MONOMER

559. MNXR20687_i
   acetoacetate + L-3-aminobutanoyl-CoA(3-) ⇌ acetyl-CoA(4-) + (5S)-5-amino-3-oxohexanoic acid zwitterion  (intracellular)

560. MNXR20834_i, EC 2.3.1.174
   CoA + 4-methyl-3-oxoadipyl-CoA ⇌ acetyl-CoA(4-) + methylsuccinyl-CoA  (intracellular)
   Genes: MetaCyc_GJAN_1269_MONOMER

561. MNXR63213_i, EC 2.3.1.174
   CoA + 3-oxoadipyl-CoA(5-) ⇌ acetyl-CoA(4-) + succinyl-CoA  (intracellular)
   Genes: MetaCyc_GJAN_1269_MONOMER

562. MNXR61980_i, EC 2.3.1.46
   CoA + O-succinyl-L-homoserinate(1-) ⇌ L-homoserine zwitterion + succinyl-CoA  (intracellular)

563. MNXR64187_i, EC 6.2.1.5
   ADP + phosphate + succinyl-CoA ⇌ CoA + succinate(2-) + ATP  (intracellular)
   Genes: MetaCyc_GJAN_1123_MONOMER or MetaCyc_GJAN_2555_MONOMER

564. MNXR62033_i, EC 5.4.99.2
   (R)-methylmalonyl-CoA ⇌ succinyl-CoA  (intracellular)
   Genes: MetaCyc_GJAN_1985_MONOMER

565. MNXR64196_i, EC 2.3.1.117
   H2O + (S)-2,3,4,5-tetrahydrodipicolinate(2-) + succinyl-CoA ⇌ CoA + L-2-succinylamino-6-oxoheptanedioate(3-)  (intracellular)
   Genes: MetaCyc_GJAN_1157_MONOMER

566. MNXR61853_i, EC 2.3.1.169
   CoA + a [methyl-Co(III) corrinoid Fe-S protein] + carbon monoxide ⇌ acetyl-CoA(4-) + a [Co(I) corrinoid Fe-S protein]  (intracellular)

567. MNXR20546_i, EC 2.1.1.258
   5-methyltetrahydrofolate(2-) + a [Co(I) corrinoid Fe-S protein] ⇌ (6S)-5,6,7,8-tetrahydrofolate + a [methyl-Co(III) corrinoid Fe-S protein]  (intracellular)

568. MNXR62026_i, EC 2.1.2.9
   (6S)-5,6,7,8-tetrahydrofolate + N-formylmethionyl-tRNA(fMet) ⇌ 10-formyltetrahydrofolate(2-) + L-methionyl-tRNA(fMet)  (intracellular)
   Genes: MetaCyc_GJAN_2606_MONOMER

569. MNXR63875_i, EC 6.4.1.2
   a biotinylated [BCCP dimer] + malonyl-CoA ⇌ a carboxylated-biotinylated [BCCP dimer] + acetyl-CoA(4-)  (intracellular)
   Genes: MetaCyc_GJAN_212_MONOMER or MetaCyc_GJAN_2304_MONOMER

570. MNXR61623_i, EC 2.8.3.9
   acetoacetate + butanoyl-CoA ⇌ butyrate + acetoacetyl-CoA  (intracellular)

571. MNXR61613_i, EC 2.7.3.9
   pyruvate + 3'-phospho-L-histidine ⇌ a [protein]-L-histidine + phosphoenolpyruvate  (intracellular)
   Genes: MetaCyc_GJAN_1312_MONOMER

572. MNXR19579_i, EC 2.7.13.3
   H(+) + a protein N-phospho-L-histidine + ADP ⇌ ATP + a [protein]-L-histidine  (intracellular)
   Genes: MetaCyc_GJAN_1114_MONOMER or MetaCyc_GJAN_1120_MONOMER or MetaCyc_GJAN_1846_MONOMER or MetaCyc_GJAN_1896_MONOMER or MetaCyc_GJAN_2127_MONOMER

573. MNXR22800_i
   2 a biotinylated [BCCP monomer] ⇌ a biotinylated [BCCP dimer]  (intracellular)

574. MNXR61688_i, EC 3.2.1.139
   H2O + alpha-D-glucosiduronic acid ⇌ H(+) + a primary alcohol + D-glucuronate  (intracellular)
   Genes: MetaCyc_GJAN_1050_MONOMER

575. MNXR61965_i, EC 5.3.1.12
   keto-D-fructuronate ⇌ D-glucuronate  (intracellular)
   Genes: MetaCyc_GJAN_2348_MONOMER

576. RXN-13805
   hexadecanedioyl-CoA: C37H60N7O19P3S + sn-glycerol 3-phosphate(2-) ⇌ CoA + 1-C16:0-DCA-2-LPA: C19H35O9P  (intracellular)
   Genes: MetaCyc_GJAN_1346_MONOMER

577. MNXR63856_i
   sn-glycerol 1-phosphate(2-) + a diacylglycerol prolipoprotein ⇌ a prolipoprotein + sn-glycerol 3-phosphate(2-)  (intracellular)
   Genes: MetaCyc_GJAN_1216_MONOMER

578. L-Cysteine:tRNA sulfurtransferase (MNXR24846_i), EC 2.8.1.4
   'activated' tRNA + L-cysteine zwitterion ⇌ tRNA containing a thionucleotide + L-serine  (intracellular)
   Genes: MetaCyc_GJAN_605_MONOMER

579. MNXR61478_i, EC 2.3.3.5
   H2O + oxaloacetate + propanoyl-CoA ⇌ H(+) + CoA + (2S,3S)-2-methylcitrate(3-)  (intracellular)
   Genes: MetaCyc_GJAN_103_MONOMER

580. MNXR33677_i, EC 4.2.1.79
   (Z)-but-2-ene-1,2,3-tricarboxylate + H2O ⇌ (2S,3S)-2-methylcitrate(3-)  (intracellular)
   Genes: MetaCyc_GJAN_46_MONOMER

581. MNXR62633_i, EC 2.8.1.7
   H(+) + L-cysteine zwitterion + a sulfur acceptor ⇌ L-alanine zwitterion + S-sulfanyl-[acceptor]  (intracellular)
   Genes: MetaCyc_GJAN_1025_MONOMER or MetaCyc_GJAN_1290_MONOMER or MetaCyc_GJAN_2209_MONOMER or MetaCyc_GJAN_2722_MONOMER

582. MNXR21031_i
   (5-hydroxyindol-3-yl)acetaldehyde + L-cysteine zwitterion ⇌ 5-hydroxyindole thiazolidine carboxylate + H2O  (intracellular)

583. MNXR23192_i
   H(+) + HSO(3)(-) ⇌ HSO(3)(-)  (intracellular)